Energy Production and Conversion in an organism or community that the file does not name
Subsystem of SRR9221952.asm1 (Gibbons-Lab/2021_microbiome_course_data), a genome-scale metabolic model of an organism or community that the file does not name. It holds 3 reactions and 3 genes.
The model file names no subsystems; reactions are grouped by the subsystem or pathway that their identifiers have in BiGG, VMH, KEGG or MetaCyc, so a group may be only a fragment of its pathway.

1. Salicin 6-phosphate glucohydrolase
   H2O + Salicin 6-phosphate <=> 2-(Hydroxymethyl)phenol + Beta D glucose 6 phosphate  (cytosol)
   Genes: k141_1202_7

2. Glyceraldehyde-3-phosphate dehydrogenase
   Glyceraldehyde 3-phosphate + Nicotinamide adenine dinucleotide + Phosphate => 3-Phospho-D-glyceroyl phosphate + Nicotinamide adenine dinucleotide - reduced + H+  (cytosol)
   Genes: k141_1368_86

3. Phosphofructokinase (s7p)
   ATP + Sedoheptulose 7-phosphate => ADP + Sedoheptulose 1,7-bisphosphate + H+  (cytosol)
   Genes: k141_149_12